cochliobolus_maize_leaf_community (niazchebuet/mazie_CH): Folate Metabolism
Organism: an organism or community that the file does not name
10 reactions and 11 genes.
The model file names no subsystems; reactions are grouped by the subsystem or pathway that their identifiers have in BiGG, VMH, KEGG or MetaCyc, so a group may be only a fragment of its pathway.

1. Dihydrolipoamide dehydrogenase, EC 1.8.1.4
   2-Oxoglutarate bound to dihydrolipoyl transsuccinylase [mitochondrion] + CoA [mitochondrion] + NAD+ (mitochondrial) [mitochondrion] ⇌ Intracellular protons [cytosol] + Succinyl coenzyme A [mitochondrion] + (LipS2)-dihydrolipoyl transsuccinylase [mitochondrion] + NADH (mitochondrial) [mitochondrion]
   Genes: 404009 or 381885 or 406541 or 203301

2. Glycine dehydrogenase (decarboxylating) / glycine decarboxylase complex (P-subunit), glycine synthase (P-subunit), glycine cleavage system (P-subunit), EC 1.4.4.2
   protein-dihydrolipoyllysine + NAD+ (mitochondrial) ⇌ H-Protein-lipoyllysine (mitochondrial) + NADH (mitochondrial)  (mitochondrion)
   Genes: 404009 or 381885 or 406541 or 203301

3. Dihydrofolate reductase, EC 1.5.1.5
   7,8-Dihydrofolate + NADPH ⇌ Tetrahydrofolate + NADP+  (cytosol)
   Genes: 284328

4. Formate-dihydrofolate ligase (10-Formyltetrahydrofolate synthetase, FTHFS) (Trifunctional), EC 6.3.4.3
   ATP (mitochondrial) + Formate (mitochondrial) + Tetrahydrofolate (mitochondrial) → ADP (mitochondrial) + 10-Formyltetrahydrofolate (mitochondrial) + Orthophosphate (mitochondrial)  (mitochondrion)
   Genes: 368620

5. Methenyltetrahydrofolate cyclohydrolase (Trifunctional), EC 3.5.4.9
   10-Formyltetrahydrofolate (mitochondrial) ⇌ 5,10-Methenyltetrahydrofolate (mitochondrial) + Water (mitochondrial)  (mitochondrion)
   Genes: 368620

6. Methylenetetrahydrofolate dehydrogenase (NADP+) (Trifunctional), EC 1.5.1.5
   5,10-Methenyltetrahydrofolate (mitochondrial) + NADPH (mitochondrial) ⇌ 5,10-Methylenetetrahydrofolate (mitochondrial) + NADP+ (mitochondrial)  (mitochondrion)
   Genes: 368620

7. Methylenetetrahydrofolate dehydrogenase (NAD+), EC 1.5.1.15
   5,10-Methylenetetrahydrofolate + NAD+ ⇌ 5,10-Methenyltetrahydrofolate + NADH  (cytosol)
   Genes: 202078

8. Methenyltetrahydrofolate cyclohydrolase, EC 3.5.4.9
   H2O + 5,10-Methenyltetrahydrofolate ⇌ 10-Formyltetrahydrofolate  (cytosol)
   Genes: 382637

9. Methylenetetrahydrofolate reductase (NADPH), EC 1.5.1.20
   5,10-Methylenetetrahydrofolate + NADPH ⇌ 5-Methyltetrahydrofolate + NADP+  (cytosol)
   Genes: 176637 or 8135

10. Pyrroline-5-carboxylate reductase, EC 1.5.1.2
   (S)-1-Pyrroline-5-carboxylate + NADPH ⇌ L-Proline + NADP+  (cytosol)
   Genes: 304809

Genes: 404009, 381885, 406541, 203301, 284328, 368620, 202078, 382637, 176637, 8135, 304809